Cardiolipin Biosynthesis CL(18:1(9Z)/20:4(5Z,8Z,11Z,14Z)/20:4(8Z,11Z,14Z,17Z)/20:5(5Z,8Z,11Z,14Z,17Z)) (SMP0085026, PW086044)

Organism: Caenorhabditis elegans
Category: Metabolic

Summary
Cardiolipin (CL) is an important component of the inner mitochondrial membrane where it constitutes about 20% of the total lipid composition. It is essential for the optimal function of numerous enzymes that are involved in mitochondrial energy metabolism (Wikipedia). Cardiolipin biosynthesis occurs mainly in the mitochondria, but there also exists an alternative synthesis route for CDP-diacylglycerol that takes place in the endoplasmic reticulum. This second route may supplement this pathway. All membrane-localized enzymes are coloured dark green in the image. First, dihydroxyacetone phosphate (or glycerone phosphate) from glycolysis is used by the cytosolic enzyme glycerol-3-phosphate dehydrogenase [NAD(+)] to synthesize sn-glycerol 3-phosphate. Second, the mitochondrial outer membrane enzyme glycerol-3-phosphate acyltransferase esterifies an acyl-group to the sn-1 position of sn-glycerol 3-phosphate to form 1-acyl-sn-glycerol 3-phosphate (lysophosphatidic acid or LPA). Third, the enzyme 1-acyl-sn-glycerol-3-phosphate acyltransferase converts LPA into phosphatidic acid (PA or 1,2-diacyl-sn-glycerol 3-phosphate) by esterifying an acyl-group to the sn-2 position of the glycerol backbone. PA is then transferred to the inner mitochondrial membrane to continue cardiolipin synthesis. Fourth, magnesium-dependent phosphatidate cytidylyltransferase catalyzes the conversion of PA into CDP-diacylglycerol. Fifth, CDP-diacylglycerol--glycerol-3-phosphate 3-phosphatidyltransferase synthesizes phosphatidylglycerophosphate (PGP). Sixth, phosphatidylglycerophosphatase and protein-tyrosine phosphatase dephosphorylates PGP to form phosphatidylglycerol (PG). Last, cardiolipin synthase catalyzes the synthesis of cardiolipin by transferring a phosphatidyl group from a second CDP-diacylglycerol to PG.

Reactions and transport
1. NADH + Dihydroxyacetone phosphate + Hydrogen Ion => NAD + Glycerol 3-phosphate; enzyme: Glycerol-3-phosphate dehydrogenase [NAD(+)], cytoplasmic (gpdh-2)
2. Oleoyl-CoA + Glycerol 3-phosphate => Coenzyme A + LPA(18:1(9Z)/0:0); enzyme: Probable glycerol-3-phosphate acyltransferase, mitochondrial (acl-6)
3. LPA(18:1(9Z)/0:0) + Arachidonyl-CoA => Coenzyme A + PA(18:1(9Z)/20:4(5Z,8Z,11Z,14Z)); enzyme: Putative 1-acyl-sn-glycerol-3-phosphate acyltransferase acl-1 (acl-1)
4. Transport: PA(18:1(9Z)/20:4(5Z,8Z,11Z,14Z)) [Mitochondrial Outer Membrane] => PA(18:1(9Z)/20:4(5Z,8Z,11Z,14Z)) [Mitochondrial Inner Membrane]
5. PA(18:1(9Z)/20:4(5Z,8Z,11Z,14Z)) + Cytidine triphosphate => CDP-DG(18:1(9Z)/20:4(5Z,8Z,11Z,14Z)) + Pyrophosphate; enzyme: Phosphatidate cytidylyltransferase (cdgs-1); EC 2.7.7.41
6. CDP-DG(18:1(9Z)/20:4(5Z,8Z,11Z,14Z)) + Glycerol 3-phosphate => Cytidine monophosphate + PGP(18:1(9Z)/20:4(5Z,8Z,11Z,14Z)); enzyme: CDP-diacylglycerol--glycerol-3-phosphate 3-phosphatidyltransferase (pgs-1); EC 2.7.8.5
7. Water + PGP(18:1(9Z)/20:4(5Z,8Z,11Z,14Z)) => Phosphate + PG(18:1(9Z)/20:4(5Z,8Z,11Z,14Z)); enzyme: Uncharacterized protein (F13D11.3)
8. CDP-DG(20:4(8Z,11Z,14Z,17Z)/20:5(5Z,8Z,11Z,14Z,17Z)) + PG(18:1(9Z)/20:4(5Z,8Z,11Z,14Z)) => Cytidine monophosphate + CL(18:1(9Z)/20:4(5Z,8Z,11Z,14Z)/20:4(8Z,11Z,14Z,17Z)/20:5(5Z,8Z,11Z,14Z,17Z)); enzyme: Probable cardiolipin synthase (CMP-forming) (crls-1)

Linked pathways
Glycolysis via Dihydroxyacetone phosphate

Proteins
Probable glycerol-3-phosphate dehydrogenase 2 (gpdh-2, P34517); Probable cardiolipin synthase (CMP-forming) (crls-1, O01916); Uncharacterized protein (F13D11.3, Q19388); CDP-diacylglycerol--glycerol-3-phosphate 3-phosphatidyltransferase (pgs-1, Q9BL79); Phosphatidate cytidylyltransferase (cdgs-1, P53439); Putative 1-acyl-sn-glycerol-3-phosphate acyltransferase acl-1 (acl-1, Q93841); Probable glycerol-3-phosphate acyltransferase, mitochondrial (acl-6, Q22949)

Metabolites
Arachidonyl-CoA; CDP-DG(18:1(9Z)/20:4(5Z,8Z,11Z,14Z)); CDP-DG(20:4(8Z,11Z,14Z,17Z)/20:5(5Z,8Z,11Z,14Z,17Z)); CL(18:1(9Z)/20:4(5Z,8Z,11Z,14Z)/20:4(8Z,11Z,14Z,17Z)/20:5(5Z,8Z,11Z,14Z,17Z)); Coenzyme A; Cytidine monophosphate; Cytidine triphosphate; Dihydroxyacetone phosphate; Glycerol 3-phosphate; Hydrogen Ion; LPA(18:1(9Z)/0:0); NAD; NADH; Oleoyl-CoA; PA(18:1(9Z)/20:4(5Z,8Z,11Z,14Z)); PG(18:1(9Z)/20:4(5Z,8Z,11Z,14Z)); PGP(18:1(9Z)/20:4(5Z,8Z,11Z,14Z)); Phosphate; Pyrophosphate; Water